Iron uptake and metabolism in Pseudomonas aeruginosa PAO1
Subsystem of model (cdalldorf/coralme), a genome-scale metabolic model of Pseudomonas aeruginosa PAO1. It holds 12 reactions and 17 genes.
The model file names no subsystems; reactions are grouped by the subsystem or pathway that their identifiers have in BiGG, VMH, KEGG or MetaCyc, so a group may be only a fragment of its pathway.

1. Flavodoxin reductase (NADPH), EC 1.18.1.2
   2 Flavodoxin semi oxidized + Nicotinamide adenine dinucleotide phosphate - reduced => 2 Flavodoxin reduced + H+ + Nicotinamide adenine dinucleotide phosphate  (cytosol)
   Genes: fpr and PA3435

2. L ornithine 5 monooxygenase, EC 1.13.12.-
   Nicotinamide adenine dinucleotide - reduced + O2 + Ornithine => H2O + N5 hydroxyL ornithine + Nicotinamide adenine dinucleotide  (cytosol)
   Genes: pvdA

3. Pyoverdine maduration I
   Ferribactin Pputida KT2440 specific => Pyoverdine precursor I  (periplasm)
   Genes: pvdN and pvdO and pvdP

4. Pyoverdine maduration 2
   Pyoverdine precursor I => Pyoverdine P putida specific  (periplasm)
   Genes: PA2393

5. Pyoverdine export system, EC 3.6.3.-
   ATP [cytosol] + H2O [cytosol] + Pyoverdine P putida specific [periplasm] => ADP [cytosol] + H+ [cytosol] + Phosphate [cytosol] + Pyoverdine P putida specific [extracellular space]
   Genes: opmQ and pvdR and pvdT

6. Ferrypioverdine  Pputida specific  Ton dependent transport
   Ferrypyoverdine P putida KT2440 specific [extracellular space] + H+ [periplasm] => Ferrypyoverdine P putida KT2440 specific [periplasm] + H+ [cytosol]
   Genes: fpvB

7. Ferredoxin oxidoreductase, EC 1.18.1.2
   2 Ferredoxin oxided form 2Fe 2S + H+ + Nicotinamide adenine dinucleotide phosphate <=> 2 Ferredoxin oxided form 2Fe 2S + Nicotinamide adenine dinucleotide phosphate - reduced  (cytosol)
   Genes: fdx2 and PA4615

8. Ferredoxin oxidoreductase, EC 1.18.1.2
   2 Ferredoxin oxided form 2Fe 2S + H+ + Nicotinamide adenine dinucleotide <=> 2 Ferredoxin oxided form 2Fe 2S + Nicotinamide adenine dinucleotide - reduced  (cytosol)
   Genes: fdx2 and PA4615

9. Iron transport from ferric dicitrate via ABC system  periplasm, EC 3.6.3.34
   ATP [cytosol] + Fe(III)dicitrate [periplasm] + H2O [cytosol] => ADP [cytosol] + Fe(III)dicitrate [cytosol] + H+ [cytosol] + Phosphate [cytosol]
   Genes: PA2914 and PA2912 and PA2913

10. Ferric dicitrate chelation
   2 Citrate + Fe3+ <=> Fe(III)dicitrate  (cytosol)
   Genes: PA_s0001

11. Ferric dicitrate reductase  frxr 22, EC 1.18.1.2
   Ferredoxin oxided form 2Fe 2S + Fe(III)dicitrate => 2 Citrate + Ferredoxin oxided form 2Fe 2S + Fe2+  (cytosol)
   Genes: fdx2 and PA4615

12. Ferric dicitrate reductase  fmn, EC 1.18.1.2
   2 Fe(III)dicitrate + Reduced FMN => 4 Citrate + 2 Fe2+ + FMN + 2 H+  (cytosol)
   Genes: fpr or PA4615